blankName (QuantitativeBiology/ai-hackathon-humangem): Cysteine and methionine metabolism
Organism: Homo sapiens
46 reactions and 43 genes.

reaction | equation | compartment | EC | gene rule | PMID
S-Adenosyl-L-homocysteine hydrolase | H2O + SAH -> adenosine + homocysteine | cytosol | 3.3.1.1 | AHCY or AHCYL2 | 8093102
L-serine hydro-lyase (adding homocysteine | homocysteine + serine -> H2O + L-cystathionine | cytosol | 4.2.1.22 | CBS | 681363
L-cystathionine cysteine-lyase (deaminating | H2O + L-cystathionine -> 2-oxobutyrate + cysteine + H+ + NH3 | cytosol | 4.4.1.1 | CTH | 10212249, 629532
L-Cysteine:2-oxoglutarate aminotransferase | AKG + cysteine <-> glutamate + mercaptopyruvate | cytosol | 2.6.1.1, 2.6.1.3 | GOT1 or GOT2 | 7426616, 7719646
MAR05391 | 4-methylthio-2-oxobutanoic acid + glutamate -> AKG + methionine | cytosol | 2.6.1.5 | TAT | -
L-cysteate:2-oxoglutarate aminotransferase | 3-sulfopyruvate + glutamate <-> AKG + L-cysteate | cytosol | 2.6.1.1, 2.6.1.3 | GOT1 or GOT2 | -
ATP:L-methionine S-adenosyltransferase | ATP + H2O + methionine -> Pi + PPi + SAM | cytosol | 2.5.1.6 | MAT2B or MAT1A or MAT2A | 7213623
MAR03919 | H2O + N-acetylmethionine <-> acetate + methionine | cytosol | 3.5.1.14 | ACY1 | 9518469
L-Methionine:oxygen oxidoreductase (deaminating) | H2O + methionine + O2 -> 4-methylthio-2-oxobutanoic acid + H+ + H2O2 + NH3 | cytosol | 1.4.3.2 | IL4I1 | -
Methionine Transaminase | methionine + pyruvate <-> alanine + 4-Methyl-Thio-Oxo-Butyrate | cytosol | 3.1.1.3 | - | 1770796, 3689352, 7848263, 619045
Methionine Decarboxylase | H+ + 4-Methyl-Thio-Oxo-Butyrate -> CO2 + 3-Methyl-Thio-Propionate | cytosol | 3.1.1.3 | - | 100496, 619045
3-mercaptopyruvate:sulfide sulfurtransferase | H+ + mercaptopyruvate + sulfite -> H2S2O3 + pyruvate | cytosol | 2.8.1.2 | MPST or TST | 1953758, 851908
3-mercaptopyruvate:sulfide sulfurtransferase | mercaptopyruvate + sulfite -> pyruvate + thiosulfate | cytosol | 2.8.1.2 | MPST or TST | -
MAR06518 | hydrogen-cyanide + mercaptopyruvate -> H+ + pyruvate + thiocyanate | cytosol | 2.8.1.2 | MPST or TST | -
MAR06523 | H+ + H2O2 + thiocyanate <-> H2O + hypothiocyanite | cytosol | 1.11.1.7, 1.2.4.4, 1.8.1.4 | EPX or LPO | 11013238, 31989833
3-Mercaptolactate:NAD+ oxidoreductase | 3-mercaptolactate + NAD+ <-> H+ + mercaptopyruvate + NADH | cytosol | 1.1.1.27 | LDHB or LDHC or LDHAL6A or LDHAL6B | -
MAR03995 | cystine + H+ + NADPH <-> 2 cysteine + NADP+ | cytosol | 1.8.1.9 | ATG9B or TXNRD2 or TXNRD3 or TXNRD1 | 18042542
L-cysteine:NAD+ oxidoreductase | cystine + H+ + NADH <-> 2 cysteine + NAD+ | cytosol | 1.8.1.6 | - | -
L-cysteine hydrogen-sulfide-lyase (deaminating | cysteine + H2O -> 2 H+ + H2S + NH3 + pyruvate | cytosol | 4.4.1.1, 4.4.1.8 | CTH | 10212249, 629532
L-serine hydro-lyase (adding hydrogen sulfide, L-cysteine-forming) | H+ + H2S + serine -> cysteine + H2O | cytosol | 4.2.1.22 | CBS | 681363
MAR08682 | cystine + 2 GSH <-> 2 cysteine + GSSG | cytosol | - | - | -
MAR08685 | 3-mercaptolactate + cysteine + NAD+ -> 3-mercaptolactate-cysteine-disulfide + H+ + NADH | cytosol | - | - | -
Formation of Sulfocysteine | cysteine + H+ + sulfite <-> S-Sulfo-L-Cysteine | cytosol | - | - | 2621485
Formation of Homocystine | 2 GSH + L-Homocystine <-> GSSG + 2 homocysteine | cytosol | - | - | 6808450, 24302617
5-methyltetrahydrofolate:L-homocysteine S-methyltransferase | 5-methyl-THF + homocysteine -> H+ + methionine + THF | cytosol | 2.1.1.13 | MTR | 7961628, 9013615
MAR03920 | H2O + homocysteine-thiolactone <-> H+ + homocysteine | cytosol | 3.1.1.2 | PON1 or PON3 or PON2 | 12234471, 11226414
MAR03922 | CoA + H+ + N-acetyl-L-cystathionine <-> acetyl-CoA + L-cystathionine | mitochondria | 2.3.1.1 | NAGS | 7126172
MAR05418 | CoA + H+ + N-acetylmethionine <-> acetyl-CoA + methionine | mitochondria | 2.3.1.1 | NAGS | 12594532, 12459178
MAR05419 | CoA + H+ + N-acetyl-L-cysteine <-> acetyl-CoA + cysteine | mitochondria | 2.3.1.1 | NAGS | 8898873, 7126172
L-Cysteine:2-oxoglutarate aminotransferase | AKG + cysteine <-> glutamate + mercaptopyruvate | mitochondria | 2.6.1.1 | GOT2 | -
L-cysteate:2-oxoglutarate aminotransferase | 3-sulfopyruvate + glutamate <-> AKG + L-cysteate | mitochondria | 2.6.1.1, 2.6.1.3 | GOT2 | -
S-Adenosyl-L-methionine:DNA (cytosine-5-)-methyltransferase | DNA + SAM -> DNA-5-methylcytosine + H+ + SAH | cytosol | 2.1.1.37 | (DNMT3B and DNMT1) or TRDMT1 or DNMT3A or DNMT3L | -
adenosine 3',5'-bisphosphate,sulfite:oxidized-thioredoxin oxidoreductase (3'-phosphoadenosine-5'-phosphosulfate -forming) | PAPS + thioredoxin -> 2 H+ + oxidized thioredoxin + PAP + sulfite | cytosol | - | SULT1A3 | -
5-methylthio-5-deoxy-D-ribose-1-phosphate ketol-isomerase | methylthioribose-1p -> S-methyl-5-thio-D-ribulose-1-phosphate | cytosol | 5.3.1.23 | MRI1 | -
S-methyl-5-thio-D-ribulose-1-phosphate hydro-lyase | S-methyl-5-thio-D-ribulose-1-phosphate -> 2,3-diketo-5-methylthiopentyl-1-phosphate + H2O | cytosol | 4.2.1.109 | APIP | -
Acireductone Synthase | 2,3-diketo-5-methylthiopentyl-1-phosphate + H2O -> 1,2-dihydroxy-5-(methylthio)pent-1-en-3-one + Pi | cytosol | 3.1.3.77 | ENOPH1 | 21749716
1,2-dihydroxy-5-(methylthio)pent-1-en-3-one:oxygen oxidoreductase (formate- and CO-forming) | 1,2-dihydroxy-5-(methylthio)pent-1-en-3-one + O2 -> 3-(methylthio)propionic acid + CO + formate + 2 H+ | cytosol | 1.13.11.53 | ADI1 | -
Acireductone Dixoygenase 1 | 1,2-dihydroxy-5-(methylthio)pent-1-en-3-one + O2 -> 4-methylthio-2-oxobutanoic acid + formate + 2 H+ | cytosol | 1.13.11.54 | ADI1 | 21749716
thiosulfate:cyanide sulfurtranserase | hydrogen-cyanide + thiosulfate <-> H+ + sulfite + thiocyanate | mitochondria | 2.8.1.1 | MPST or TST | 1953758, 9070219
Sulfite:oxygen oxidoreductase | H2O + O2 + sulfite -> H2O2 + sulfate | mitochondria | 1.8.3.1 | SUOX | 12763039, 16475804, 17459792
MAR08062 | dehydroalanine + NADPH + PAPS -> L-cysteate + NADP+ + PAP | cytosol | - | SULT1A3 | -
(R)-2-hydroxyacid:NAD+ oxidoreductase | (S)-3-sulfolactate + NAD+ <-> 3-sulfopyruvate + H+ + NADH | cytosol | 1.1.1.37 | MDH1 or MDH1B | -
(R)-2-hydroxyacid:NAD+ oxidoreductase | (S)-3-sulfolactate + NAD+ <-> 3-sulfopyruvate + H+ + NADH | mitochondria | 1.1.1.37 | MDH2 | -
S-adenosyl-L-methionine:DNA (cytosine-5-)-methyltransferase | DNA + SAM -> DNA-5-methylcytosine + H+ + SAH | nucleus | 2.1.1.37 | (DNMT3B and DNMT1) or TRDMT1 or DNMT3A or DNMT3L | -
L-cystine thiocysteine-lyase (deaminating | cystine + H2O -> H+ + NH3 + pyruvate + thiocysteine | cytosol | - | CTH | -
Hypotaurine Oxidase, Extracellular | O2 + 2 hypotaurine -> 2 taurine | extracellular | - | - | -

Genes: MAT2B, MAT1A, MAT2A, AHCY, AHCYL2, CBS, CTH, GOT1, GOT2, MTR, ACY1, PON1, PON3, PON2, NAGS, MPST, TST, ATG9B, TXNRD2, TXNRD3, TXNRD1, DNMT3B, DNMT1, TRDMT1, DNMT3A, DNMT3L, SUOX, SULT1A3, MRI1, APIP, ENOPH1, ADI1, IL4I1, TAT, LDHB, LDHC, LDHAL6A, LDHAL6B, EPX, LPO, MDH1, MDH1B, MDH2